Inositol phosphate metabolism in Klebsiella pneumoniae subsp. pneumoniae MGH 78578
Subsystem of Klebsiella pneumoniae MGH 78578 (ModelSEED/ProjectNotebooks), a genome-scale metabolic model of Klebsiella pneumoniae subsp. pneumoniae MGH 78578. It holds 5 reactions and 8 genes.
The model file names no subsystems; reactions are grouped by the subsystem or pathway that their identifiers have in BiGG, VMH, KEGG or MetaCyc, so a group may be only a fragment of its pathway.

1. myo-Inositol 1-phosphate phosphahydrolase, EC 3.1.3.25
   Inositol 1-phosphate + H2O -> L-Inositol + Phosphate + H+  (cytosol)
   Genes: peg_2872 or peg_4471 or peg_649

2. myo-Inositol 4-phosphate phosphahydrolase, EC 3.1.3.25
   Inositol 4-phosphate + H2O -> L-Inositol + Phosphate + H+  (cytosol)
   Genes: peg_2872 or peg_4471 or peg_649

3. 2,4,6/3,5-Pentahydroxycyclohexanone hydro-lyase, EC 4.2.1.44
   2-Inosose -> DKDI + H2O  (cytosol)
   Genes: peg_1806 or peg_508 or peg_4692

4. rxn12147, EC 3.7.1.-, 3.7.1.22
   DKDI + H2O -> 5-Deoxy glucuronic acid + H+  (cytosol)
   Genes: peg_4689

5. rxn12146, EC 5.3.1.-
   5-Deoxy glucuronic acid <-> DKH  (cytosol)
   Genes: peg_4686